One subsystem of AGORA2 Ruminococcus bicirculans ERR2230101, a genome-scale metabolic model of Ruminococcus bicirculans ERR2230101, version 2.01: 4 reactions and 2 genes.

- L-cysteinylglycine + H2O => L-cysteine + Glycine in the cytosol. Alanyl Aminopeptidase (Cys-Gly) (EC 3.4.11.1, 3.4.11.2, 3.4.11.23, 3.4.13.-, 3.4.13.18), encoded by ERR2230101.contigs.RAST.CDS.2285 or ERR2230101.contigs.RAST.CDS.1284.
- ATP + L-cysteine + L-glutamate => ADP + gamma-L-Glutamyl-L-cysteine + H+ + phosphate in the cytosol. Gamma-Glutamylcysteine Synthetase (EC 6.3.2.2), no gene assigned.
- ATP + gamma-L-Glutamyl-L-cysteine + Glycine => ADP + Reduced glutathione + H+ + phosphate in the cytosol. Glutathione Synthetase (EC 6.3.2.3), no gene assigned.
- L-cysteinylglycine + L-glutamate => Reduced glutathione + H2O in the cytosol. Gamma-glutamyltransferase (EC 2.3.2.2), no gene assigned.

Genes: ERR2230101.contigs.RAST.CDS.2285, ERR2230101.contigs.RAST.CDS.1284

Subsystem: Glutathione metabolism